28118.6 (emmamglass/PATHGENN): Monoterpenoid biosynthesis
Organism: Odoribacter splanchnicus
3 reactions and 1 gene.
The model file names no subsystems; reactions are grouped by the subsystem or pathway that their identifiers have in BiGG, VMH, KEGG or MetaCyc, so a group may be only a fragment of its pathway.

- Limonene + NADPH + O2 + H+ -> (-)-trans-Carveol + H2O + NADP in the cytosol. (-)-Limonene,NADPH:oxygen oxidoreductase (6-hydroxylating) (EC 1.14.13.48), encoded by ag:AAC25032.
- NADP + (-)-trans-Carveol <-> Carvol + NADPH + H+ in the cytosol. Carveol Dehydrogenase (EC 1.1.1.243), encoded by ag:AAC25032.
- NADPH + O2 + H+ + Limonene -> Perillyl alcohol + H2O + NADP in the cytosol. (-)-Limonene,NADPH:oxygen oxidoreductase (7-hydroxylating) (EC 1.14.13.49), encoded by ag:AAC25032.